One subsystem of MR1_base (Unsaif/metabolic_modelling_advancements), a genome-scale metabolic model of an organism or community that the file does not name: 3 reactions and 3 genes.
The model file names no subsystems; reactions are grouped by the subsystem or pathway that their identifiers have in BiGG, VMH, KEGG or MetaCyc, so a group may be only a fragment of its pathway.

- Coenzyme A + H2O → 2 H+ + Pantetheine 4'-phosphate + Adenosine 3',5'-bisphosphate in the cytosol. Acyl Carrier Protein Synthase (EC 3.6.1.-), encoded by NP_717817.1.
- D-4'-Phosphopantothenate + CTP + L-Cysteine → N-((R)-4-Phosphopantothenoyl)-L-cysteine + CDP + H+ + Phosphate in the cytosol. Phosphopantothenate-cysteine ligase (EC 6.3.2.5), encoded by NP_719776.2.
- 3 Menaquinone 8 + Protoporphyrinogen IX → 3 Menaquinol 8 + Protoporphyrin in the cytosol. Protoporphyrinogen oxidase (anaerobic, menaquinone), encoded by NP_715667.1.

Subsystem: Vitamins and Cofactor Biosynthesis